A KEGG organism pathway
Organism: Halomonas sp. RT37
Derived from the reference map by orthology, which does not show that the pathway is active here.
Only part of this genome's gene assignments is listed here.

[Reactions]
- Pyruvate + Thiamin diphosphate => 2-(alpha-Hydroxyethyl)thiamine diphosphate. Pyruvate + Thiamin diphosphate <=> 2-(alpha-Hydroxyethyl)thiamine diphosphate + CO2 (R00014, EC 1.2.4.1). Catalysed by pyruvate dehydrogenase E1 component: aceE (NFG58_16820).
- 2-(alpha-Hydroxyethyl)thiamine diphosphate + Enzyme N6-(lipoyl)lysine <=> [Dihydrolipoyllysine-residue acetyltransferase] S-acetyldihydrolipoyllysine + Thiamin diphosphate (R03270, EC 1.2.4.1). Catalysed by pyruvate dehydrogenase E1 component: aceE.
- Enzyme N6-(dihydrolipoyl)lysine <=> Enzyme N6-(lipoyl)lysine. Enzyme N6-(dihydrolipoyl)lysine + NAD+ <=> Enzyme N6-(lipoyl)lysine + NADH + H+ (R07618, EC 1.8.1.4). Catalysed by dihydrolipoyl dehydrogenase: lpdA (NFG58_14640).
- Phosphoenolpyruvate => Oxaloacetate. Orthophosphate + Oxaloacetate <=> H2O + Phosphoenolpyruvate + CO2 (R00345, EC 4.1.1.31). Catalysed by phosphoenolpyruvate carboxylase: ppc (NFG58_08065).
- Phosphoenolpyruvate => Pyruvate. ATP + Pyruvate <=> ADP + Phosphoenolpyruvate (R00200, EC 2.7.1.40). Catalysed by pyruvate kinase: pyk (NFG58_16285).
- Acetyl-CoA + Formate <=> Pyruvate. Acetyl-CoA + Formate <=> CoA + Pyruvate (R00212, EC 2.3.1.54). Catalysed by formate C-acetyltransferase: pflB (NFG58_14980).
- Acetyl-CoA => Malonyl-CoA. ATP + Acetyl-CoA + HCO3- <=> ADP + Orthophosphate + Malonyl-CoA (R00742, EC 6.4.1.2). Catalysed by acetyl-CoA carboxylase, biotin carboxylase subunit: accC (NFG58_12485); acetyl-CoA carboxylase carboxyl transferase subunit beta: accD (NFG58_12035).
- Phosphoenolpyruvate => Pyruvate. Nucleoside triphosphate + Pyruvate <=> NDP + Phosphoenolpyruvate (R02320, EC 2.7.1.40). Catalysed by pyruvate kinase: pyk.
- Acetaldehyde <=> Acetyl-CoA. Acetaldehyde + CoA + NAD+ <=> Acetyl-CoA + NADH + H+ (R00228, EC 1.2.1.10). Catalysed by acetaldehyde dehydrogenase / alcohol dehydrogenase: adhE (NFG58_02380).
- Ethanol <=> Acetaldehyde. Ethanol + NAD+ <=> Acetaldehyde + NADH + H+ (R00754, EC 1.1.1.1). Catalysed by acetaldehyde dehydrogenase / alcohol dehydrogenase: adhE.

This pathway is Pyruvate metabolism - Halomonas sp. RT37.
KEGG pathway hart00620
Class: Metabolism > Carbohydrate metabolism
